One subsystem of AGORA2 Staphylococcus aureus A9635, a genome-scale metabolic model of Staphylococcus aureus A9635, version 2.01: 5 reactions and 4 genes.

- ATP + proton + Propionate => Propinol adenylate + Diphosphate in the cytosol. Propanoate:CoA ligase (AMP-forming) irreversible, encoded by SALG_RS14270.
- Propinol adenylate + Coenzyme A <=> AMP + proton + Propanoyl-CoA in the cytosol. Propinol Adenylate:Coa Ligase (AMP-Forming) Ec:6.2.1.17 Ec:6.2.1.1, encoded by SALG_RS14270.
- ATP + D-glycerate => 3-Phospho-D-glycerate + ADP + proton in the cytosol. ATP:(R)-Glycerate 3-Phosphotransferase Ec:2.7.1.31, encoded by SALG_RS18785 or SALG_RS10340.
- Isocitrate + Nicotinamide adenine dinucleotide phosphate <=> oxalatosuccinate(3-) + proton + Nicotinamide adenine dinucleotide phosphate - reduced in the cytosol. Isocitrate:NADP+ Oxidoreductase (Decarboxylating) Ec:1.1.1.42, encoded by SALG_RS14055.
- oxalatosuccinate(3-) + proton => 2-Oxoglutarate + Carbon dioxide in the cytosol. Oxalosuccinate:NADP+ Oxidoreductase (Decarboxylating) Ec:1.1.1.42, encoded by SALG_RS14055.

Subsystem: Unassigned